Organism: Homo sapiens

Pathways:
Cardiolipin Biosynthesis CL(i-14:0/i-16:0/i-24:0/i-16:0) (SMP63271); Cardiolipin Biosynthesis CL(i-14:0/i-16:0/i-24:0/i-17:0) (SMP63272); Cardiolipin Biosynthesis CL(i-14:0/i-16:0/i-24:0/i-18:0) (SMP63273); Cardiolipin Biosynthesis CL(i-14:0/i-16:0/i-24:0/i-19:0) (SMP63274); Cardiolipin Biosynthesis CL(i-14:0/i-16:0/i-24:0/i-20:0) (SMP63275); Cardiolipin Biosynthesis CL(i-14:0/i-16:0/i-24:0/i-21:0) (SMP63276); Cardiolipin Biosynthesis CL(i-14:0/i-16:0/i-24:0/i-22:0) (SMP63277); Cardiolipin Biosynthesis CL(i-14:0/i-16:0/i-24:0/i-24:0) (SMP63278); Cardiolipin Biosynthesis CL(i-14:0/i-17:0/18:2(9Z,11Z)/a-13:0) (SMP63279); Cardiolipin Biosynthesis CL(i-14:0/i-17:0/18:2(9Z,11Z)/i-12:0) (SMP63280); Cardiolipin Biosynthesis CL(i-14:0/i-17:0/18:2(9Z,11Z)/i-13:0) (SMP63281); Cardiolipin Biosynthesis CL(i-14:0/i-17:0/a-13:0/18:2(9Z,11Z)) (SMP63282); Cardiolipin Biosynthesis CL(i-14:0/i-17:0/a-13:0/a-13:0) (SMP63283); Cardiolipin Biosynthesis CL(i-14:0/i-17:0/a-13:0/a-15:0) (SMP63284); Cardiolipin Biosynthesis CL(i-14:0/i-17:0/a-13:0/a-17:0) (SMP63285); Cardiolipin Biosynthesis CL(i-14:0/i-17:0/a-13:0/a-21:0) (SMP63286); Cardiolipin Biosynthesis CL(i-14:0/i-17:0/a-13:0/a-25:0) (SMP63287); Cardiolipin Biosynthesis CL(i-14:0/i-17:0/a-13:0/i-12:0) (SMP63288); Cardiolipin Biosynthesis CL(i-14:0/i-17:0/a-13:0/i-13:0) (SMP63289); Cardiolipin Biosynthesis CL(i-14:0/i-17:0/a-13:0/i-14:0) (SMP63290); Cardiolipin Biosynthesis CL(i-14:0/i-17:0/a-13:0/i-15:0) (SMP63291); Cardiolipin Biosynthesis CL(i-14:0/i-17:0/a-13:0/i-16:0) (SMP63292); Cardiolipin Biosynthesis CL(i-14:0/i-17:0/a-13:0/i-17:0) (SMP63293); Cardiolipin Biosynthesis CL(i-14:0/i-17:0/a-13:0/i-18:0) (SMP63294); Cardiolipin Biosynthesis CL(i-14:0/i-17:0/a-13:0/i-19:0) (SMP63295); Cardiolipin Biosynthesis CL(i-14:0/i-17:0/a-13:0/i-20:0) (SMP63296); Cardiolipin Biosynthesis CL(i-14:0/i-17:0/a-13:0/i-21:0) (SMP63297); Cardiolipin Biosynthesis CL(i-14:0/i-17:0/a-13:0/i-22:0) (SMP63298); Cardiolipin Biosynthesis CL(i-14:0/i-17:0/a-13:0/i-24:0) (SMP63299); Cardiolipin Biosynthesis CL(i-14:0/i-17:0/a-15:0/18:2(9Z,11Z)) (SMP63300); Cardiolipin Biosynthesis CL(i-14:0/i-17:0/a-15:0/a-13:0) (SMP63301); Cardiolipin Biosynthesis CL(i-14:0/i-17:0/a-15:0/a-15:0) (SMP63302); Cardiolipin Biosynthesis CL(i-14:0/i-17:0/a-15:0/a-17:0) (SMP63303); Cardiolipin Biosynthesis CL(i-14:0/i-17:0/a-15:0/a-21:0) (SMP63304); Cardiolipin Biosynthesis CL(i-14:0/i-17:0/a-15:0/a-25:0) (SMP63305); Cardiolipin Biosynthesis CL(i-14:0/i-17:0/a-15:0/i-12:0) (SMP63306); Cardiolipin Biosynthesis CL(i-14:0/i-17:0/a-15:0/i-13:0) (SMP63307); Cardiolipin Biosynthesis CL(i-14:0/i-17:0/a-15:0/i-14:0) (SMP63308); Cardiolipin Biosynthesis CL(i-14:0/i-17:0/a-15:0/i-15:0) (SMP63309); Cardiolipin Biosynthesis CL(i-14:0/i-17:0/a-15:0/i-16:0) (SMP63310); Cardiolipin Biosynthesis CL(i-14:0/i-17:0/a-15:0/i-17:0) (SMP63311); Cardiolipin Biosynthesis CL(i-14:0/i-17:0/a-15:0/i-18:0) (SMP63312); Cardiolipin Biosynthesis CL(i-14:0/i-17:0/a-15:0/i-19:0) (SMP63313); Cardiolipin Biosynthesis CL(i-14:0/i-17:0/a-15:0/i-20:0) (SMP63314); Cardiolipin Biosynthesis CL(i-14:0/i-17:0/a-15:0/i-21:0) (SMP63315); Cardiolipin Biosynthesis CL(i-14:0/i-17:0/a-15:0/i-22:0) (SMP63316); Cardiolipin Biosynthesis CL(i-14:0/i-17:0/a-15:0/i-24:0) (SMP63317); Cardiolipin Biosynthesis CL(i-14:0/i-17:0/a-17:0/18:2(9Z,11Z)) (SMP63318); Cardiolipin Biosynthesis CL(i-14:0/i-17:0/a-17:0/a-13:0) (SMP63319); Cardiolipin Biosynthesis CL(i-14:0/i-17:0/a-17:0/a-15:0) (SMP63320); Cardiolipin Biosynthesis CL(i-14:0/i-17:0/a-17:0/a-17:0) (SMP63321); Cardiolipin Biosynthesis CL(i-14:0/i-17:0/a-17:0/a-21:0) (SMP63322); Cardiolipin Biosynthesis CL(i-14:0/i-17:0/a-17:0/a-25:0) (SMP63323); Cardiolipin Biosynthesis CL(i-14:0/i-17:0/a-17:0/i-12:0) (SMP63324); Cardiolipin Biosynthesis CL(i-14:0/i-17:0/a-17:0/i-13:0) (SMP63325); Cardiolipin Biosynthesis CL(i-14:0/i-17:0/a-17:0/i-14:0) (SMP63326); Cardiolipin Biosynthesis CL(i-14:0/i-17:0/a-17:0/i-15:0) (SMP63327); Cardiolipin Biosynthesis CL(i-14:0/i-17:0/a-17:0/i-16:0) (SMP63328); Cardiolipin Biosynthesis CL(i-14:0/i-17:0/a-17:0/i-17:0) (SMP63329); Cardiolipin Biosynthesis CL(i-14:0/i-17:0/a-17:0/i-18:0) (SMP63330); Cardiolipin Biosynthesis CL(i-14:0/i-17:0/a-17:0/i-19:0) (SMP63331); Cardiolipin Biosynthesis CL(i-14:0/i-17:0/a-17:0/i-20:0) (SMP63332); Cardiolipin Biosynthesis CL(i-14:0/i-17:0/a-17:0/i-21:0) (SMP63333); Cardiolipin Biosynthesis CL(i-14:0/i-17:0/a-17:0/i-22:0) (SMP63334); Cardiolipin Biosynthesis CL(i-14:0/i-17:0/a-17:0/i-24:0) (SMP63335); Cardiolipin Biosynthesis CL(i-14:0/i-17:0/i-12:0/18:2(9Z,11Z)) (SMP63336); Cardiolipin Biosynthesis CL(i-14:0/i-17:0/i-12:0/a-13:0) (SMP63337); Cardiolipin Biosynthesis CL(i-14:0/i-17:0/i-12:0/a-15:0) (SMP63338); Cardiolipin Biosynthesis CL(i-14:0/i-17:0/i-12:0/a-17:0) (SMP63339); Cardiolipin Biosynthesis CL(i-14:0/i-17:0/i-12:0/a-21:0) (SMP63340); Cardiolipin Biosynthesis CL(i-14:0/i-17:0/i-12:0/a-25:0) (SMP63341); Cardiolipin Biosynthesis CL(i-14:0/i-17:0/i-12:0/i-12:0) (SMP63342); Cardiolipin Biosynthesis CL(i-14:0/i-17:0/i-12:0/i-13:0) (SMP63343); Cardiolipin Biosynthesis CL(i-14:0/i-17:0/i-12:0/i-14:0) (SMP63344); Cardiolipin Biosynthesis CL(i-14:0/i-17:0/i-12:0/i-15:0) (SMP63345); Cardiolipin Biosynthesis CL(i-14:0/i-17:0/i-12:0/i-16:0) (SMP63346); Cardiolipin Biosynthesis CL(i-14:0/i-17:0/i-12:0/i-17:0) (SMP63347); Cardiolipin Biosynthesis CL(i-14:0/i-17:0/i-12:0/i-18:0) (SMP63348); Cardiolipin Biosynthesis CL(i-14:0/i-17:0/i-12:0/i-19:0) (SMP63349); Cardiolipin Biosynthesis CL(i-14:0/i-17:0/i-12:0/i-20:0) (SMP63350); Cardiolipin Biosynthesis CL(i-14:0/i-17:0/i-12:0/i-21:0) (SMP63351); Cardiolipin Biosynthesis CL(i-14:0/i-17:0/i-12:0/i-22:0) (SMP63352); Cardiolipin Biosynthesis CL(i-14:0/i-17:0/i-12:0/i-24:0) (SMP63353); Cardiolipin Biosynthesis CL(i-14:0/i-17:0/i-13:0/18:2(9Z,11Z)) (SMP63354); Cardiolipin Biosynthesis CL(i-14:0/i-17:0/i-13:0/a-13:0) (SMP63355); Cardiolipin Biosynthesis CL(i-14:0/i-17:0/i-13:0/a-15:0) (SMP63356); Cardiolipin Biosynthesis CL(i-14:0/i-17:0/i-13:0/a-17:0) (SMP63357); Cardiolipin Biosynthesis CL(i-14:0/i-17:0/i-13:0/a-21:0) (SMP63358); Cardiolipin Biosynthesis CL(i-14:0/i-17:0/i-13:0/a-25:0) (SMP63359); Cardiolipin Biosynthesis CL(i-14:0/i-17:0/i-13:0/i-12:0) (SMP63360); Cardiolipin Biosynthesis CL(i-14:0/i-17:0/i-13:0/i-13:0) (SMP63361); Cardiolipin Biosynthesis CL(i-14:0/i-17:0/i-13:0/i-14:0) (SMP63362); Cardiolipin Biosynthesis CL(i-14:0/i-17:0/i-13:0/i-15:0) (SMP63363); Cardiolipin Biosynthesis CL(i-14:0/i-17:0/i-13:0/i-16:0) (SMP63364); Cardiolipin Biosynthesis CL(i-14:0/i-17:0/i-13:0/i-17:0) (SMP63365); Cardiolipin Biosynthesis CL(i-14:0/i-17:0/i-13:0/i-18:0) (SMP63366); Cardiolipin Biosynthesis CL(i-14:0/i-17:0/i-13:0/i-19:0) (SMP63367); Cardiolipin Biosynthesis CL(i-14:0/i-17:0/i-13:0/i-20:0) (SMP63368); Cardiolipin Biosynthesis CL(i-14:0/i-17:0/i-13:0/i-21:0) (SMP63369); Cardiolipin Biosynthesis CL(i-14:0/i-17:0/i-13:0/i-22:0) (SMP63370); Cardiolipin Biosynthesis CL(i-14:0/i-17:0/i-13:0/i-24:0) (SMP63371); Cardiolipin Biosynthesis CL(i-14:0/i-17:0/i-14:0/18:2(9Z,11Z)) (SMP63372); Cardiolipin Biosynthesis CL(i-14:0/i-17:0/i-14:0/a-13:0) (SMP63373); Cardiolipin Biosynthesis CL(i-14:0/i-17:0/i-14:0/a-15:0) (SMP63374); Cardiolipin Biosynthesis CL(i-14:0/i-17:0/i-14:0/a-17:0) (SMP63375); Cardiolipin Biosynthesis CL(i-14:0/i-17:0/i-14:0/a-21:0) (SMP63376); Cardiolipin Biosynthesis CL(i-14:0/i-17:0/i-14:0/a-25:0) (SMP63377); Cardiolipin Biosynthesis CL(i-14:0/i-17:0/i-14:0/i-12:0) (SMP63378); Cardiolipin Biosynthesis CL(i-14:0/i-17:0/i-14:0/i-13:0) (SMP63379); Cardiolipin Biosynthesis CL(i-14:0/i-17:0/i-14:0/i-14:0) (SMP63380); Cardiolipin Biosynthesis CL(i-14:0/i-17:0/i-14:0/i-15:0) (SMP63381); Cardiolipin Biosynthesis CL(i-14:0/i-17:0/i-14:0/i-16:0) (SMP63382); Cardiolipin Biosynthesis CL(i-14:0/i-17:0/i-14:0/i-17:0) (SMP63383); Cardiolipin Biosynthesis CL(i-14:0/i-17:0/i-14:0/i-18:0) (SMP63384); Cardiolipin Biosynthesis CL(i-14:0/i-17:0/i-14:0/i-19:0) (SMP63385); Cardiolipin Biosynthesis CL(i-14:0/i-17:0/i-14:0/i-20:0) (SMP63386); Cardiolipin Biosynthesis CL(i-14:0/i-17:0/i-14:0/i-21:0) (SMP63387); Cardiolipin Biosynthesis CL(i-14:0/i-17:0/i-14:0/i-22:0) (SMP63388); Cardiolipin Biosynthesis CL(i-14:0/i-17:0/i-14:0/i-24:0) (SMP63389); Cardiolipin Biosynthesis CL(i-14:0/i-17:0/i-15:0/18:2(9Z,11Z)) (SMP63390); Cardiolipin Biosynthesis CL(i-14:0/i-17:0/i-15:0/a-13:0) (SMP63391); Cardiolipin Biosynthesis CL(i-14:0/i-17:0/i-15:0/a-15:0) (SMP63392); Cardiolipin Biosynthesis CL(i-14:0/i-17:0/i-15:0/a-17:0) (SMP63393); Cardiolipin Biosynthesis CL(i-14:0/i-17:0/i-15:0/a-21:0) (SMP63394); Cardiolipin Biosynthesis CL(i-14:0/i-17:0/i-15:0/a-25:0) (SMP63395); Cardiolipin Biosynthesis CL(i-14:0/i-17:0/i-15:0/i-12:0) (SMP63396); Cardiolipin Biosynthesis CL(i-14:0/i-17:0/i-15:0/i-13:0) (SMP63397); Cardiolipin Biosynthesis CL(i-14:0/i-17:0/i-15:0/i-14:0) (SMP63398); Cardiolipin Biosynthesis CL(i-14:0/i-17:0/i-15:0/i-15:0) (SMP63399); Cardiolipin Biosynthesis CL(i-14:0/i-17:0/i-15:0/i-16:0) (SMP63400); Cardiolipin Biosynthesis CL(i-14:0/i-17:0/i-15:0/i-17:0) (SMP63401); Cardiolipin Biosynthesis CL(i-14:0/i-17:0/i-15:0/i-18:0) (SMP63402); Cardiolipin Biosynthesis CL(i-14:0/i-17:0/i-15:0/i-19:0) (SMP63403); Cardiolipin Biosynthesis CL(i-14:0/i-17:0/i-15:0/i-20:0) (SMP63404); Cardiolipin Biosynthesis CL(i-14:0/i-17:0/i-15:0/i-21:0) (SMP63405); Cardiolipin Biosynthesis CL(i-14:0/i-17:0/i-15:0/i-22:0) (SMP63406); Cardiolipin Biosynthesis CL(i-14:0/i-17:0/i-15:0/i-24:0) (SMP63407); Cardiolipin Biosynthesis CL(i-14:0/i-17:0/i-16:0/18:2(9Z,11Z)) (SMP63408); Cardiolipin Biosynthesis CL(i-14:0/i-17:0/i-16:0/a-13:0) (SMP63409); Cardiolipin Biosynthesis CL(i-14:0/i-17:0/i-16:0/a-15:0) (SMP63410); Cardiolipin Biosynthesis CL(i-14:0/i-17:0/i-16:0/a-17:0) (SMP63411); Cardiolipin Biosynthesis CL(i-14:0/i-17:0/i-16:0/a-21:0) (SMP63412); Cardiolipin Biosynthesis CL(i-14:0/i-17:0/i-16:0/a-25:0) (SMP63413); Cardiolipin Biosynthesis CL(i-14:0/i-17:0/i-16:0/i-12:0) (SMP63414); Cardiolipin Biosynthesis CL(i-14:0/i-17:0/i-16:0/i-13:0) (SMP63415); Cardiolipin Biosynthesis CL(i-14:0/i-17:0/i-16:0/i-14:0) (SMP63416); Cardiolipin Biosynthesis CL(i-14:0/i-17:0/i-16:0/i-15:0) (SMP63417); Cardiolipin Biosynthesis CL(i-14:0/i-17:0/i-16:0/i-16:0) (SMP63418); Cardiolipin Biosynthesis CL(i-14:0/i-17:0/i-16:0/i-17:0) (SMP63419); Cardiolipin Biosynthesis CL(i-14:0/i-17:0/i-16:0/i-18:0) (SMP63420); Cardiolipin Biosynthesis CL(i-14:0/i-17:0/i-16:0/i-19:0) (SMP63421); Cardiolipin Biosynthesis CL(i-14:0/i-17:0/i-16:0/i-20:0) (SMP63422); Cardiolipin Biosynthesis CL(i-14:0/i-17:0/i-16:0/i-21:0) (SMP63423); Cardiolipin Biosynthesis CL(i-14:0/i-17:0/i-16:0/i-22:0) (SMP63424); Cardiolipin Biosynthesis CL(i-14:0/i-17:0/i-16:0/i-24:0) (SMP63425); Cardiolipin Biosynthesis CL(i-14:0/i-17:0/i-17:0/18:2(9Z,11Z)) (SMP63426); Cardiolipin Biosynthesis CL(i-14:0/i-17:0/i-17:0/a-13:0) (SMP63427); Cardiolipin Biosynthesis CL(i-14:0/i-17:0/i-17:0/a-15:0) (SMP63428); Cardiolipin Biosynthesis CL(i-14:0/i-17:0/i-17:0/a-17:0) (SMP63429); Cardiolipin Biosynthesis CL(i-14:0/i-17:0/i-17:0/a-21:0) (SMP63430); Cardiolipin Biosynthesis CL(i-14:0/i-17:0/i-17:0/a-25:0) (SMP63431); Cardiolipin Biosynthesis CL(i-14:0/i-17:0/i-17:0/i-12:0) (SMP63432); Cardiolipin Biosynthesis CL(i-14:0/i-17:0/i-17:0/i-13:0) (SMP63433); Cardiolipin Biosynthesis CL(i-14:0/i-17:0/i-17:0/i-14:0) (SMP63434); Cardiolipin Biosynthesis CL(i-14:0/i-17:0/i-17:0/i-15:0) (SMP63435); Cardiolipin Biosynthesis CL(i-14:0/i-17:0/i-17:0/i-16:0) (SMP63436); Cardiolipin Biosynthesis CL(i-14:0/i-17:0/i-17:0/i-17:0) (SMP63437); Cardiolipin Biosynthesis CL(i-14:0/i-17:0/i-17:0/i-18:0) (SMP63438); Cardiolipin Biosynthesis CL(i-14:0/i-17:0/i-17:0/i-19:0) (SMP63439); Cardiolipin Biosynthesis CL(i-14:0/i-17:0/i-17:0/i-20:0) (SMP63440); Cardiolipin Biosynthesis CL(i-14:0/i-17:0/i-17:0/i-21:0) (SMP63441); Cardiolipin Biosynthesis CL(i-14:0/i-17:0/i-17:0/i-22:0) (SMP63442); Cardiolipin Biosynthesis CL(i-14:0/i-17:0/i-17:0/i-24:0) (SMP63443); Cardiolipin Biosynthesis CL(i-14:0/i-17:0/i-18:0/a-13:0) (SMP63444); Cardiolipin Biosynthesis CL(i-14:0/i-17:0/i-18:0/i-12:0) (SMP63445); Cardiolipin Biosynthesis CL(i-14:0/i-17:0/i-18:0/i-13:0) (SMP63446); CDP-diacylglycerol biosynthesis; D-glyceric acidura (SMP00529); De Novo Triacylglycerol Biosynthesis (SMP15896); De Novo Triacylglycerol Biosynthesis TG(10:0/10:0/10:0) (SMP15899); De Novo Triacylglycerol Biosynthesis TG(10:0/10:0/12:0) (SMP26726); De Novo Triacylglycerol Biosynthesis TG(10:0/10:0/13:0) (SMP26719); De Novo Triacylglycerol Biosynthesis TG(10:0/10:0/14:0) (SMP26708); De Novo Triacylglycerol Biosynthesis TG(10:0/10:0/15:0) (SMP26820); De Novo Triacylglycerol Biosynthesis TG(10:0/10:0/16:0) (SMP26716); De Novo Triacylglycerol Biosynthesis TG(10:0/10:0/17:0) (SMP26698); De Novo Triacylglycerol Biosynthesis TG(10:0/10:0/18:0) (SMP26733); De Novo Triacylglycerol Biosynthesis TG(10:0/10:0/19:0) (SMP26853); De Novo Triacylglycerol Biosynthesis TG(10:0/10:0/20:0) (SMP26849); De Novo Triacylglycerol Biosynthesis TG(10:0/10:0/21:0) (SMP26756); De Novo Triacylglycerol Biosynthesis TG(10:0/10:0/22:0) (SMP26749); De Novo Triacylglycerol Biosynthesis TG(10:0/10:0/8:0) (SMP26709); De Novo Triacylglycerol Biosynthesis TG(10:0/10:0/a-13:0) (SMP31701); De Novo Triacylglycerol Biosynthesis TG(10:0/10:0/a-15:0) (SMP31702); De Novo Triacylglycerol Biosynthesis TG(10:0/10:0/a-17:0) (SMP31703); De Novo Triacylglycerol Biosynthesis TG(10:0/10:0/a-21:0) (SMP31704); De Novo Triacylglycerol Biosynthesis TG(10:0/10:0/a-25:0) (SMP31705); De Novo Triacylglycerol Biosynthesis TG(10:0/10:0/i-12:0) (SMP31706); De Novo Triacylglycerol Biosynthesis TG(10:0/10:0/i-13:0) (SMP31707); De Novo Triacylglycerol Biosynthesis TG(10:0/10:0/i-14:0) (SMP31708); De Novo Triacylglycerol Biosynthesis TG(10:0/10:0/i-15:0) (SMP31709); De Novo Triacylglycerol Biosynthesis TG(10:0/10:0/i-16:0) (SMP31710); De Novo Triacylglycerol Biosynthesis TG(10:0/10:0/i-17:0) (SMP31711); De Novo Triacylglycerol Biosynthesis TG(10:0/10:0/i-18:0) (SMP31712); De Novo Triacylglycerol Biosynthesis TG(10:0/10:0/i-19:0) (SMP31713); De Novo Triacylglycerol Biosynthesis TG(10:0/10:0/i-20:0) (SMP31714); De Novo Triacylglycerol Biosynthesis TG(10:0/10:0/i-21:0) (SMP31715); De Novo Triacylglycerol Biosynthesis TG(10:0/10:0/i-22:0) (SMP31716); De Novo Triacylglycerol Biosynthesis TG(10:0/10:0/i-24:0) (SMP31717); De Novo Triacylglycerol Biosynthesis TG(10:0/12:0/12:0) (SMP26694); De Novo Triacylglycerol Biosynthesis TG(10:0/12:0/13:0) (SMP26811); De Novo Triacylglycerol Biosynthesis TG(10:0/12:0/14:0) (SMP26640); De Novo Triacylglycerol Biosynthesis TG(10:0/12:0/15:0) (SMP26695); De Novo Triacylglycerol Biosynthesis TG(10:0/12:0/16:0) (SMP26879); De Novo Triacylglycerol Biosynthesis TG(10:0/12:0/17:0) (SMP26869); De Novo Triacylglycerol Biosynthesis TG(10:0/12:0/18:0) (SMP26905); De Novo Triacylglycerol Biosynthesis TG(10:0/12:0/19:0) (SMP26912); De Novo Triacylglycerol Biosynthesis TG(10:0/12:0/20:0) (SMP26766); De Novo Triacylglycerol Biosynthesis TG(10:0/12:0/21:0) (SMP26636); De Novo Triacylglycerol Biosynthesis TG(10:0/12:0/22:0) (SMP26831); De Novo Triacylglycerol Biosynthesis TG(10:0/12:0/8:0) (SMP26686); De Novo Triacylglycerol Biosynthesis TG(10:0/12:0/a-13:0) (SMP31718); De Novo Triacylglycerol Biosynthesis TG(10:0/12:0/a-15:0) (SMP31719); De Novo Triacylglycerol Biosynthesis TG(10:0/12:0/a-17:0) (SMP31720); De Novo Triacylglycerol Biosynthesis TG(10:0/12:0/a-21:0) (SMP31721); De Novo Triacylglycerol Biosynthesis TG(10:0/12:0/a-25:0) (SMP31722); De Novo Triacylglycerol Biosynthesis TG(10:0/12:0/i-12:0) (SMP31723); De Novo Triacylglycerol Biosynthesis TG(10:0/12:0/i-13:0) (SMP31724); De Novo Triacylglycerol Biosynthesis TG(10:0/12:0/i-14:0) (SMP31725); De Novo Triacylglycerol Biosynthesis TG(10:0/12:0/i-15:0) (SMP31726); De Novo Triacylglycerol Biosynthesis TG(10:0/12:0/i-16:0) (SMP31727); De Novo Triacylglycerol Biosynthesis TG(10:0/12:0/i-17:0) (SMP31728); De Novo Triacylglycerol Biosynthesis TG(10:0/12:0/i-18:0) (SMP31729); De Novo Triacylglycerol Biosynthesis TG(10:0/12:0/i-19:0) (SMP31730); De Novo Triacylglycerol Biosynthesis TG(10:0/12:0/i-20:0) (SMP31731); De Novo Triacylglycerol Biosynthesis TG(10:0/12:0/i-21:0) (SMP31732); De Novo Triacylglycerol Biosynthesis TG(10:0/12:0/i-22:0) (SMP31733); De Novo Triacylglycerol Biosynthesis TG(10:0/12:0/i-24:0) (SMP31734); De Novo Triacylglycerol Biosynthesis TG(10:0/13:0/12:0) (SMP26909); De Novo Triacylglycerol Biosynthesis TG(10:0/13:0/13:0) (SMP26673); De Novo Triacylglycerol Biosynthesis TG(10:0/13:0/14:0) (SMP26938); De Novo Triacylglycerol Biosynthesis TG(10:0/13:0/15:0) (SMP26692); De Novo Triacylglycerol Biosynthesis TG(10:0/13:0/16:0) (SMP26680); De Novo Triacylglycerol Biosynthesis TG(10:0/13:0/17:0) (SMP26773); De Novo Triacylglycerol Biosynthesis TG(10:0/13:0/18:0) (SMP26867); De Novo Triacylglycerol Biosynthesis TG(10:0/13:0/19:0) (SMP26782); De Novo Triacylglycerol Biosynthesis TG(10:0/13:0/20:0) (SMP26763); De Novo Triacylglycerol Biosynthesis TG(10:0/13:0/21:0) (SMP26691); De Novo Triacylglycerol Biosynthesis TG(10:0/13:0/22:0) (SMP26665); De Novo Triacylglycerol Biosynthesis TG(10:0/13:0/8:0) (SMP26650); De Novo Triacylglycerol Biosynthesis TG(10:0/13:0/a-13:0) (SMP31735); De Novo Triacylglycerol Biosynthesis TG(10:0/13:0/a-15:0) (SMP31736); De Novo Triacylglycerol Biosynthesis TG(10:0/13:0/a-17:0) (SMP31737); De Novo Triacylglycerol Biosynthesis TG(10:0/13:0/a-21:0) (SMP31738); De Novo Triacylglycerol Biosynthesis TG(10:0/13:0/a-25:0) (SMP31739); De Novo Triacylglycerol Biosynthesis TG(10:0/13:0/i-12:0) (SMP31740); De Novo Triacylglycerol Biosynthesis TG(10:0/13:0/i-13:0) (SMP31741); De Novo Triacylglycerol Biosynthesis TG(10:0/13:0/i-14:0) (SMP31742); De Novo Triacylglycerol Biosynthesis TG(10:0/13:0/i-15:0) (SMP31743); De Novo Triacylglycerol Biosynthesis TG(10:0/13:0/i-16:0) (SMP31744); De Novo Triacylglycerol Biosynthesis TG(10:0/13:0/i-17:0) (SMP31745); De Novo Triacylglycerol Biosynthesis TG(10:0/13:0/i-18:0) (SMP31746); De Novo Triacylglycerol Biosynthesis TG(10:0/13:0/i-19:0) (SMP31747); De Novo Triacylglycerol Biosynthesis TG(10:0/13:0/i-20:0) (SMP31748); De Novo Triacylglycerol Biosynthesis TG(10:0/13:0/i-21:0) (SMP31749); De Novo Triacylglycerol Biosynthesis TG(10:0/13:0/i-22:0) (SMP31750); De Novo Triacylglycerol Biosynthesis TG(10:0/13:0/i-24:0) (SMP31751); De Novo Triacylglycerol Biosynthesis TG(10:0/14:0/12:0) (SMP26829); De Novo Triacylglycerol Biosynthesis TG(10:0/14:0/13:0) (SMP26895); De Novo Triacylglycerol Biosynthesis TG(10:0/14:0/14:0) (SMP26852); De Novo Triacylglycerol Biosynthesis TG(10:0/14:0/15:0) (SMP26833); De Novo Triacylglycerol Biosynthesis TG(10:0/14:0/16:0) (SMP26725); De Novo Triacylglycerol Biosynthesis TG(10:0/14:0/17:0) (SMP26740); De Novo Triacylglycerol Biosynthesis TG(10:0/14:0/18:0) (SMP26742); De Novo Triacylglycerol Biosynthesis TG(10:0/14:0/19:0) (SMP26645); De Novo Triacylglycerol Biosynthesis TG(10:0/14:0/20:0) (SMP26754); De Novo Triacylglycerol Biosynthesis TG(10:0/14:0/21:0) (SMP26848); De Novo Triacylglycerol Biosynthesis TG(10:0/14:0/22:0) (SMP26844); De Novo Triacylglycerol Biosynthesis TG(10:0/14:0/8:0) (SMP26847); De Novo Triacylglycerol Biosynthesis TG(10:0/14:0/a-13:0) (SMP31752); De Novo Triacylglycerol Biosynthesis TG(10:0/14:0/a-15:0) (SMP31753); De Novo Triacylglycerol Biosynthesis TG(10:0/14:0/a-17:0) (SMP31754); De Novo Triacylglycerol Biosynthesis TG(10:0/14:0/a-21:0) (SMP31755); De Novo Triacylglycerol Biosynthesis TG(10:0/14:0/a-25:0) (SMP31756); De Novo Triacylglycerol Biosynthesis TG(10:0/14:0/i-12:0) (SMP31757); De Novo Triacylglycerol Biosynthesis TG(10:0/14:0/i-13:0) (SMP31758); De Novo Triacylglycerol Biosynthesis TG(10:0/14:0/i-14:0) (SMP31759); De Novo Triacylglycerol Biosynthesis TG(10:0/14:0/i-15:0) (SMP31760); De Novo Triacylglycerol Biosynthesis TG(10:0/14:0/i-16:0) (SMP31761); De Novo Triacylglycerol Biosynthesis TG(10:0/14:0/i-17:0) (SMP31762); De Novo Triacylglycerol Biosynthesis TG(10:0/14:0/i-18:0) (SMP31763); De Novo Triacylglycerol Biosynthesis TG(10:0/14:0/i-19:0) (SMP31764); De Novo Triacylglycerol Biosynthesis TG(10:0/14:0/i-20:0) (SMP31765); De Novo Triacylglycerol Biosynthesis TG(10:0/14:0/i-21:0) (SMP31766); De Novo Triacylglycerol Biosynthesis TG(10:0/14:0/i-22:0) (SMP31767); De Novo Triacylglycerol Biosynthesis TG(10:0/14:0/i-24:0) (SMP31768); De Novo Triacylglycerol Biosynthesis TG(10:0/15:0/12:0) (SMP26792); De Novo Triacylglycerol Biosynthesis TG(10:0/15:0/13:0) (SMP26758); De Novo Triacylglycerol Biosynthesis TG(10:0/15:0/14:0) (SMP26904); De Novo Triacylglycerol Biosynthesis TG(10:0/15:0/15:0) (SMP26707); De Novo Triacylglycerol Biosynthesis TG(10:0/15:0/16:0) (SMP26898); De Novo Triacylglycerol Biosynthesis TG(10:0/15:0/17:0) (SMP26678); De Novo Triacylglycerol Biosynthesis TG(10:0/15:0/18:0) (SMP26834); De Novo Triacylglycerol Biosynthesis TG(10:0/15:0/19:0) (SMP26918); De Novo Triacylglycerol Biosynthesis TG(10:0/15:0/20:0) (SMP26652); De Novo Triacylglycerol Biosynthesis TG(10:0/15:0/21:0) (SMP26843); De Novo Triacylglycerol Biosynthesis TG(10:0/15:0/22:0) (SMP26870); De Novo Triacylglycerol Biosynthesis TG(10:0/15:0/8:0) (SMP26759); De Novo Triacylglycerol Biosynthesis TG(10:0/15:0/a-13:0) (SMP31769); De Novo Triacylglycerol Biosynthesis TG(10:0/15:0/a-15:0) (SMP31770); De Novo Triacylglycerol Biosynthesis TG(10:0/15:0/a-17:0) (SMP31771); De Novo Triacylglycerol Biosynthesis TG(10:0/15:0/a-21:0) (SMP31772); De Novo Triacylglycerol Biosynthesis TG(10:0/15:0/a-25:0) (SMP31773); De Novo Triacylglycerol Biosynthesis TG(10:0/15:0/i-12:0) (SMP31774); De Novo Triacylglycerol Biosynthesis TG(10:0/15:0/i-13:0) (SMP31775); De Novo Triacylglycerol Biosynthesis TG(10:0/15:0/i-14:0) (SMP31776); De Novo Triacylglycerol Biosynthesis TG(10:0/15:0/i-15:0) (SMP31777); De Novo Triacylglycerol Biosynthesis TG(10:0/15:0/i-16:0) (SMP31778); De Novo Triacylglycerol Biosynthesis TG(10:0/15:0/i-17:0) (SMP31779); De Novo Triacylglycerol Biosynthesis TG(10:0/15:0/i-18:0) (SMP31780)

Protein: Glycerol-3-phosphate acyltransferase 1, mitochondrial (gene GPAM, UniProt Q9HCL2, HMDBP00838, locus 10q25.2); also called GPAT-1 (part 78 of 163)